AGORA2 Enterococcus faecalis RC73: genome-scale metabolic model of Enterococcus faecalis RC73 (version 2.01)
AGORA2 reconstructs the metabolism of human-associated microbes: drafts from KBase/ModelSEED refined with the DEMETER pipeline (Heinken et al. 2023, PMID 36658342).

The model has 1248 reactions, 1069 metabolites and 806 genes. Metabolites by compartment: cytosol 904, extracellular space 165.

Subsystems (reactions, genes):
- Exchange/demand reaction: 180, 122
- Transport, extracellular: 177, 197
- Glycerophospholipid metabolism: 155, 21
- Fatty acid synthesis: 109, 6
- Nucleotide interconversion: 70, 35
- Cell wall biosynthesis: 64, 27
- Glycolysis/gluconeogenesis: 30, 38
- Ubiquinone and other terpenoid-quinone biosynthesis: 24, 11
- Folate metabolism: 22, 15
- Pyrimidine synthesis: 22, 16
- Pentose phosphate pathway: 22, 19
- Peptide metabolism: 18, 2
- Pyruvate metabolism: 17, 22
- Valine, leucine, and isoleucine metabolism: 16, 8
- Pyrimidine catabolism: 16, 12
- Arginine and proline metabolism: 15, 21
- Purine catabolism: 12, 12
- Methionine and cysteine metabolism: 12, 18
- Glycine, serine, alanine, and threonine metabolism: 12, 11
- Terpenoid backbone biosynthesis: 12, 5
- Vitamin B12 metabolism: 11, 1
- Aminosugar metabolism: 11, 14
- Purine synthesis: 11, 13
- Reactions with no subsystem: 11, 10
- Phenylalanine metabolism: 11, 13
- NAD metabolism: 11, 9
- Galactose metabolism: 10, 17
- Starch and sucrose metabolism: 10, 10
- Fructose and mannose metabolism: 10, 8
- Inositol phosphate metabolism: 9, 6
- CoA synthesis: 9, 9
- Thiamine metabolism: 9, 10
- Lysine metabolism: 7, 6
- Citric acid cycle: 7, 6
- Glutamate metabolism: 7, 8
- Heme synthesis: 7, 2
- Pentose and glucuronate interconversions: 6, 7
- Alanine and aspartate metabolism: 6, 7
- Drug metabolism: 6, 7
- Tyrosine metabolism: 5, 6
- Squalene and cholesterol synthesis: 5, 5
- Vitamin B2 metabolism: 5, 5
- Vitamin B6 metabolism: 4, 5
- Propanoate metabolism: 4, 4
- Nucleotide salvage pathway: 4, 4
- Glutathione metabolism: 4, 4
- Cholesterol metabolism: 4, 5
- Urea cycle: 4, 2
- Fatty acid oxidation: 3, 5
- Butanoate metabolism: 3, 2
- Plant polysaccharide degradation: 3, 0
- Glyoxylate and dicarboxylate metabolism: 3, 2
- ROS detoxification: 3, 3
- Nucleotide sugar metabolism: 2, 2
- tRNA Charging: 2, 1
- Selenoamino acid metabolism: 2, 2
- Unassigned: 2, 5
- Benzoate degradation: 1, 1
- Aminobenzoate degradation: 1, 1
- Ascorbate and aldarate metabolism: 1, 1
- Biotin metabolism: 1, 3
- Heparan sulfate degradation: 1, 1
- Tetrahydrobiopterin metabolism: 1, 1
- Miscellaneous: 1, 0
- Oxidative phosphorylation: 1, 1
- Lipoate metabolism: 1, 2
- Lipopolysaccharide biosynthesis: 1, 1
- Others: 1, 1
- Sulfur metabolism: 1, 2